Atrazine degradation in Lactobacillus crispatus
Subsystem of Lactobacillus crispatus MV-1A-US (Tjmoutinho/Lactobacillus), a genome-scale metabolic model of Lactobacillus crispatus. It holds 4 reactions and 3 genes.
The model file names no subsystems; reactions are grouped by the subsystem or pathway that their identifiers have in BiGG, VMH, KEGG or MetaCyc, so a group may be only a fragment of its pathway.

1. rxn04779 (rxn04779_c), EC 3.5.4.-
   H2O + H+ + Cyromazine <=> NH3 + N-Cyclopropylammeline  (cytosol)
   Genes: 575596_._3_._peg_._547

2. rxn04780 (rxn04780_c), EC 3.5.4.-
   H2O + H+ + N-Cyclopropylammeline <=> NH3 + N-Cyclopropylammelide  (cytosol)
   Genes: 575596_._3_._peg_._547

3. rxn04781 (rxn04781_c), EC 3.5.4.-
   H2O + H+ + N-Cyclopropylammelide <=> Cyanuric acid + Cyclopropylamine  (cytosol)
   Genes: 575596_._3_._peg_._547

4. biuret amidohydrolase (rxn03849_c), EC 3.5.1.84
   H2O + Biuret <=> NH3 + Allophanate  (cytosol)
   Genes: 575596_._3_._peg_._1006 or 575596_._3_._peg_._355

Genes: 575596_._3_._peg_._547, 575596_._3_._peg_._1006, 575596_._3_._peg_._355